Tetrahydrobiopterin metabolism in Escherichia coli KTE29
Subsystem of AGORA2 Escherichia coli KTE29, a genome-scale metabolic model of Escherichia coli KTE29, version 2.01. It holds 3 reactions and 2 genes.

1. 6, 7-Dihydropteridine Reductase (DHPR), EC 1.5.1.34
   6,7-dihydrobiopterin + H+ + NADH → NAD+ + 5,6,7,8-tetrahydrobiopterin  (cytosol)
   Genes: WEQ_RS19780
   MetaNetX MNXR97436

2. GTP Cyclohydrolase I (GTPCI), EC 3.5.4.16
   GTP + H2O → 7,8-dihydroneopterin 3-triphosphate(4-) + Formate + H+  (cytosol)
   Genes: 1169348.3.2091_1.peg
   Rhea 17476; KEGG R00424; MetaNetX MNXR100453

3. NADPH:6, 7-Dihydropteridine Oxidoreductase Ec:1.5.1.34 (r0398)
   6,7-dihydrobiopterin + H+ + NADPH → NADP+ + 5,6,7,8-tetrahydrobiopterin  (cytosol)
   Genes: WEQ_RS19780
   MetaNetX MNXR105334

Genes: WEQ_RS19780, 1169348.3.2091_1.peg